One subsystem of Path2Models BMID000000142189, a genome-scale metabolic model of Candidatus Arthromitus sp. SFB-mouse-Yit: 23 reactions and 23 genes.
The model assigns no subsystems; reactions are grouped by the KEGG pathway of their KEGG reaction, so a group may be only a fragment of its pathway. Arrows are two-way because the pipeline did not curate directions.

- H(+) + phosphate + L-selenocysteinyl-tRNA(Sec) <=> selenophosphate + L-seryl-tRNA(Sec) in the intracellular. selenophosphate:L-seryl-tRNASec selenium transferase (EC 2.9.1.1), encoded by MOUSESFB_0404.
- H(+) + ATP + L-serine + tRNA(Sec) <=> diphosphate(3-) + AMP + L-seryl-tRNA(Sec) in the intracellular. L-serine:tRNASec ligase (AMP-forming) (EC 6.1.1.11), encoded by MOUSESFB_0008.
- ATP + L-glutamate + tRNA(Glu) <=> diphosphate(3-) + AMP + L-glutamyl-tRNA(Glu) in the intracellular. L-glutamate:tRNA(Glu) ligase (AMP-forming) (EC 6.1.1.17, 6.1.1.24), encoded by MOUSESFB_1123.
- H(+) + diphosphate(3-) + AMP + L-isoleucyl-tRNA(Ile) <=> L-isoleucine zwitterion + ATP + tRNA(Ile) in the intracellular. L-Isoleucine:tRNA(Ile) ligase (AMP-forming) (EC 6.1.1.5), encoded by MOUSESFB_0225.
- H(+) + diphosphate(3-) + AMP + Asn-tRNA(Asn) <=> L-asparagine zwitterion + ATP + tRNA(Asn) in the intracellular. L-Asparagine:tRNA(Asn) ligase (AMP-forming) (EC 6.1.1.22), encoded by MOUSESFB_1365.
- H(+) + diphosphate(3-) + AMP + L-histidyl-tRNA(His) <=> L-histidine zwitterion + ATP + tRNA(His) in the intracellular. L-Histidine:tRNA(His) ligase (AMP-forming) (EC 6.1.1.21), encoded by MOUSESFB_0798.
- H(+) + diphosphate(3-) + AMP + L-phenylalanyl-tRNA(Phe) <=> ATP + tRNA(Phe) + L-phenylalanine in the intracellular. L-Phenylalanine:tRNA(Ala) ligase (AMP-forming) (EC 6.1.1.20), encoded by MOUSESFB_0447 or MOUSESFB_0448.
- 2 H(+) + diphosphate(3-) + AMP + Arg-tRNA(Arg) <=> ATP + L-argininium(1+) + tRNA(Arg) in the intracellular. L-Arginine:tRNA(Arg) ligase (AMP-forming) (EC 6.1.1.19), encoded by MOUSESFB_1132.
- H(+) + diphosphate(3-) + AMP + Gln-tRNA(Gln) <=> ATP + L-glutamine zwitterion + tRNA(Gln) in the intracellular. L-Glutamine:tRNA(Gln) ligase (AMP-forming) (EC 6.1.1.18), encoded by MOUSESFB_0217.
- H(+) + ATP + L-cysteine zwitterion + tRNA(Cys) <=> diphosphate(3-) + AMP + L-cysteinyl-tRNA(Cys) in the intracellular. L-Cysteine:tRNA(Cys) ligase (AMP-forming) (EC 6.1.1.16), encoded by MOUSESFB_1326.
- H(+) + diphosphate(3-) + AMP + glycyl-tRNA(Gly) <=> glycine + ATP + tRNA(Gly) in the intracellular. glycine:tRNA(Gly) ligase (AMP-forming) (EC 6.1.1.14), encoded by MOUSESFB_1339.
- ATP + L-aspartate(1-) + tRNA(Asp) <=> diphosphate(3-) + AMP + L-aspartyl-tRNA(Asn) in the intracellular. L-Aspartate:tRNA(Asp) ligase (AMP-forming) (EC 6.1.1.12, 6.1.1.23), encoded by MOUSESFB_0797.
- H(+) + diphosphate(3-) + AMP + L-seryl-tRNA(Ser) <=> ATP + L-serine + tRNA(Ser) in the intracellular. L-Serine:tRNA(Ser) ligase (AMP-forming) (EC 6.1.1.11), encoded by MOUSESFB_0008.
- H(+) + diphosphate(3-) + AMP + Met-tRNA(Met) <=> ATP + L-methionine zwitterion + tRNA(Met) in the intracellular. L-Methionine:tRNAMet ligase (AMP-forming) (EC 6.1.1.10), encoded by MOUSESFB_1390.
- H(+) + diphosphate(3-) + AMP + L-valyl-tRNA(Val) <=> L-valine zwitterion + ATP + tRNA(Val) in the intracellular. L-Valine:tRNAVal ligase (AMP-forming) (EC 6.1.1.9), encoded by MOUSESFB_0991.
- H(+) + diphosphate(3-) + AMP + Ala-tRNA(Ala) <=> ATP + L-alanine zwitterion + tRNA(Ala) in the intracellular. L-Alanine:tRNA(Ala) ligase (AMP-forming) (EC 6.1.1.7), encoded by MOUSESFB_0783.
- H(+) + ATP + L-lysinium(1+) + MNXM95609 <=> diphosphate(3-) + AMP + L-lysyl-tRNA(Lys) in the intracellular. L-Lysine:tRNALys ligase (AMP-forming) (EC 6.1.1.6), encoded by MOUSESFB_1341.
- H(+) + diphosphate(3-) + AMP + Leu-tRNA(Leu) <=> L-leucine zwitterion + ATP + tRNA(Leu) in the intracellular. L-Leucine:tRNA(Leu) ligase (AMP-forming) (EC 6.1.1.4), encoded by MOUSESFB_1240.
- H(+) + diphosphate(3-) + AMP + L-threonyl-tRNA(Thr) <=> L-threonine zwitterion + ATP + tRNA(Thr) in the intracellular. L-Threonine:tRNA(Thr) ligase (AMP-forming) (EC 6.1.1.3), encoded by MOUSESFB_0410.
- H(+) + diphosphate(3-) + AMP + L-tryptophyl-tRNA(Trp) <=> ATP + tRNA(Trp) + L-tryptophan zwitterion in the intracellular. L-Tryptophan -tRNA(Trp) ligase (AMP-forming) (EC 6.1.1.2), encoded by MOUSESFB_1243.
- H(+) + diphosphate(3-) + AMP + L-tyrosyl-tRNA(Tyr) <=> ATP + L-tyrosine zwitterion + tRNA(Tyr) in the intracellular. L-Tyrosine:tRNA(Tyr) ligase (AMP-forming) (EC 6.1.1.1), encoded by MOUSESFB_1251.
- H(+) + diphosphate(3-) + AMP + L-prolyl-tRNA(Pro) <=> L-proline + ATP + tRNA(Pro) in the intracellular. L-proline:tRNA(Pro) ligase (AMP-forming) (EC 6.1.1.15), encoded by MOUSESFB_0028.
- (6S)-5,6,7,8-tetrahydrofolate + N-formylmethionyl-tRNA(fMet) <=> 10-formyltetrahydrofolate(2-) + Met-tRNA(Met) in the intracellular. 10-Formyltetrahydrofolate:L-methionyl-tRNA N-formyltransferase (EC 2.1.2.9), encoded by MOUSESFB_0560.

Subsystem: Aminoacyl-tRNA biosynthesis